One subsystem of GCF_022845735.1 (pascalaldo/bigg_models_data), a genome-scale metabolic model of an organism or community that the file does not name: 14 reactions.
The model file names no subsystems; reactions are grouped by the subsystem or pathway that their identifiers have in BiGG, VMH, KEGG or MetaCyc, so a group may be only a fragment of its pathway.

- Carbon monoxide [extracellular space] <=> Carbon monoxide [periplasm]. Co transport via diffusion (extracellular to periplasm), spontaneous (no gene).
Boundary reactions, extracellular space, both ways: (2R,4S)-2-methyl-2,3,3,4-tetrahydroxytetrahydrofuran; Arsenate; Beta alanylL alanine; Beta alanyl beta alanine; Beta alanylL glycine; Beta alanylL leucine; Beta Alaninamide; L-Carnosine; Guanine.
Boundary reactions, periplasm, both ways: Flavin adenine dinucleotide oxidized; FMN C17H19N4O9P; 3 Hydroxy 4Z decenic acid; 3 Hydroxydodecanoic acid.

Subsystem: Transport, Outer Membrane